Lactobacillus salivarius strain KLF004 (Tjmoutinho/Lactobacillus): Fatty acid elongation
Organism: Ligilactobacillus salivarius
7 reactions and 1 gene.
The model file names no subsystems; reactions are grouped by the subsystem or pathway that their identifiers have in BiGG, VMH, KEGG or MetaCyc, so a group may be only a fragment of its pathway.

1. (S)-3-Hydroxyhexadecanoyl-CoA:NAD+ oxidoreductase, EC 1.1.1.211, 1.1.1.35
   NAD + (S)-3-Hydroxyhexadecanoyl-CoA <-> NADH + H+ + 3-Oxopalmitoyl-CoA  (cytosol)
   Genes: 1624__SBML_DOTZSBML_DOT__peg_._53 or 1624__SBML_DOTZSBML_DOT__peg_._53

2. (S)-3-Hydroxytetradecanoyl-CoA:NAD+ oxidoreductase, EC 1.1.1.211, 1.1.1.35
   NAD + (S)-3-Hydroxytetradecanoyl-CoA <-> NADH + H+ + 3-Oxotetradecanoyl-CoA  (cytosol)
   Genes: 1624__SBML_DOTZSBML_DOT__peg_._53 or 1624__SBML_DOTZSBML_DOT__peg_._53

3. (S)-Hydroxydecanoyl-CoA:NAD+ oxidoreductase, EC 1.1.1.211, 1.1.1.35
   NAD + (S)-Hydroxydecanoyl-CoA <-> NADH + H+ + 3-Oxodecanoyl-CoA  (cytosol)
   Genes: 1624__SBML_DOTZSBML_DOT__peg_._53 or 1624__SBML_DOTZSBML_DOT__peg_._53

4. (3S)-3-Hydroxyacyl-CoA:NAD+ oxidoreductase, EC 1.1.1.-, 1.1.1.211, 1.1.1.35
   NAD + (S)-3-Hydroxyacyl-CoA <-> NADH + H+ + 3-Oxoacyl-CoA  (cytosol)
   Genes: 1624__SBML_DOTZSBML_DOT__peg_._53

5. (S)-Hydroxyhexanoyl-CoA:NAD+ oxidoreductase, EC 1.1.1.211, 1.1.1.35
   NAD + (S)-Hydroxyhexanoyl-CoA <-> NADH + H+ + 3-Oxohexanoyl-CoA  (cytosol)
   Genes: 1624__SBML_DOTZSBML_DOT__peg_._53 or 1624__SBML_DOTZSBML_DOT__peg_._53

6. (S)-3-Hydroxydodecanoyl-CoA:NAD+ oxidoreductase, EC 1.1.1.211, 1.1.1.35
   NAD + (S)-3-Hydroxydodecanoyl-CoA <-> NADH + H+ + 3-Oxododecanoyl-CoA  (cytosol)
   Genes: 1624__SBML_DOTZSBML_DOT__peg_._53 or 1624__SBML_DOTZSBML_DOT__peg_._53

7. (S)-Hydroxyoctanoyl-CoA:NAD+ oxidoreductase, EC 1.1.1.211, 1.1.1.35
   NAD + (S)-Hydroxyoctanoyl-CoA <-> NADH + H+ + 3-Oxooctanoyl-CoA  (cytosol)
   Genes: 1624__SBML_DOTZSBML_DOT__peg_._53 or 1624__SBML_DOTZSBML_DOT__peg_._53